lane122s000519_bin.3.s (franciscozorrilla/soil_auxo): Glycerolipid metabolism
Organism: an organism or community that the file does not name
3 reactions and 5 genes.
The model file names no subsystems; reactions are grouped by the subsystem or pathway that their identifiers have in BiGG, VMH, KEGG or MetaCyc, so a group may be only a fragment of its pathway.

- D-Glyceraldehyde + H+ + NADPH ⇌ Glycerol + NADP+ in the cytosol. Alcohol dehydrogenase  glycerol  NADP (EC 1.1.1.2, 1.1.1.21, 1.1.1.372, 1.1.1.72), encoded by NODE_4_length_341324_cov_61_954277_203 or NODE_4_length_341324_cov_61_954277_221.
- ATP + Dihydroxyacetone → ADP + Dihydroxyacetone phosphate + H+ in the cytosol. Dihydroxyacetone kinase (EC 2.7.1.29), encoded by NODE_4_length_341324_cov_61_954277_39 or NODE_8_length_245290_cov_68_126914_5.
- D-Glyceraldehyde + H2O + NAD+ → (R)-Glycerate + 2 H+ + NADH in the cytosol. D-Glyceraldehyde dehydrogenase (EC 1.2.1.3), encoded by NODE_8_length_245290_cov_68_126914_9.

Genes: NODE_4_length_341324_cov_61_954277_203, NODE_4_length_341324_cov_61_954277_221, NODE_4_length_341324_cov_61_954277_39, NODE_8_length_245290_cov_68_126914_5, NODE_8_length_245290_cov_68_126914_9